Pathway: Porphyrin metabolism - Microbacterium sp. HA-8
KEGG pathway mici00860
Organism: Microbacterium sp. HA-8 (Prokaryotes > Bacteria > Actinomycetota > Microbacterium)
Genes are placed on KEGG's reference pathway by orthology. The organism may not use every step.
Class: Metabolism > Metabolism of cofactors and vitamins

Porphyrins are a group of chemical compounds with the backbone ring structure consisting of four linked pyrrole units. Metal complexes of porphyrins, as well as those of corrinoids with the one-carbon shorter ring structure, play important biological roles. They include iron-containing heme, magnesium-containing chlorophyll, nickel-containing coenzyme F430 and cobalt-containing cobamide (such as vitamin B12 coenzyme) as shown in this map.

Siroheme biosynthesis, glutamyl-tRNA => siroheme (module M00846, complete in this genome):
(1) L-Glutamyl-tRNA(Glu) => (S)-4-Amino-5-oxopentanoate. L-Glutamyl-tRNA(Glu) + NADPH + H+ <=> (S)-4-Amino-5-oxopentanoate + tRNA(Glu) + NADP+ (R04109, EC 1.2.1.70). Catalysed by glutamyl-tRNA reductase: AB2L57_16415.
(2) (S)-4-Amino-5-oxopentanoate => 5-Aminolevulinate. 5-Aminolevulinate <=> (S)-4-Amino-5-oxopentanoate (R02272, EC 5.4.3.8). Catalysed by glutamate-1-semialdehyde 2,1-aminomutase: hemL (AB2L57_09110), hemL (AB2L57_16365).
(3) 5-Aminolevulinate => Porphobilinogen. 2 5-Aminolevulinate <=> Porphobilinogen + 2 H2O (R00036, EC 4.2.1.24). Catalysed by porphobilinogen synthase: hemB (AB2L57_09115), hemB (AB2L57_16370).
(4) Porphobilinogen => Hydroxymethylbilane. 4 Porphobilinogen + H2O <=> Hydroxymethylbilane + 4 Ammonia (R00084, EC 2.5.1.61). Catalysed by hydroxymethylbilane synthase: hemC (AB2L57_09125), hemC (AB2L57_16380).
(5) Hydroxymethylbilane => Uroporphyrinogen III. Hydroxymethylbilane <=> Uroporphyrinogen III + H2O (R03165, EC 4.2.1.75). Catalysed by uroporphyrinogen-III synthase: AB2L57_10090, AB2L57_16375.
(6) Uroporphyrinogen III => Precorrin 2. 2 S-Adenosyl-L-methionine + Uroporphyrinogen III <=> 2 S-Adenosyl-L-homocysteine + Precorrin 2 (R03194, EC 2.1.1.107). Catalysed by uroporphyrin-III C-methyltransferase / precorrin-2 dehydrogenase / sirohydrochlorin ferrochelatase: cobA (AB2L57_10095).
(7) Precorrin 2 => Sirohydrochlorin. Precorrin 2 + NAD+ <=> Sirohydrochlorin + NADH + H+ (R03947, EC 1.3.1.76). Catalysed by uroporphyrin-III C-methyltransferase / precorrin-2 dehydrogenase / sirohydrochlorin ferrochelatase: cobA.
(8) Sirohydrochlorin => Siroheme. Siroheme + 2 H+ <=> Fe2+ + Sirohydrochlorin (R02864, EC 4.99.1.4). Catalysed by uroporphyrin-III C-methyltransferase / precorrin-2 dehydrogenase / sirohydrochlorin ferrochelatase: cobA.

Heme biosynthesis, plants and bacteria, glutamate => heme (module M00121, partly present):
(1) L-Glutamate => L-Glutamyl-tRNA(Glu). tRNA(Glu) + L-Glutamate + ATP <=> L-Glutamyl-tRNA(Glu) + Diphosphate + AMP (R05578, EC 6.1.1.17). Catalysed by glutamyl-tRNA synthetase: gltX (AB2L57_09805).
(2) L-Glutamyl-tRNA(Glu) => (S)-4-Amino-5-oxopentanoate. Reaction R04109 (AB2L57_16415), as in step 1 of module M00846.
(3) (S)-4-Amino-5-oxopentanoate => 5-Aminolevulinate. Reaction R02272 (hemL), as in step 2 of module M00846.
(4) 5-Aminolevulinate => Porphobilinogen. Reaction R00036 (hemB), as in step 3 of module M00846.
(5) Porphobilinogen => Hydroxymethylbilane. Reaction R00084 (hemC), as in step 4 of module M00846.
(6) Hydroxymethylbilane => Uroporphyrinogen III. Reaction R03165 (AB2L57_10090, AB2L57_16375), as in step 5 of module M00846.
(7) Uroporphyrinogen III => Coproporphyrinogen III. Uroporphyrinogen III <=> Coproporphyrinogen III + 4 CO2 (R03197, EC 4.1.1.37). Catalysed by uroporphyrinogen decarboxylase: hemE (AB2L57_16410).
(8) Coproporphyrinogen III => Protoporphyrinogen IX. Reaction R03220 or R06895. No gene is listed for this step.
(9) Protoporphyrinogen IX => Protoporphyrin. Protoporphyrinogen IX + 3 Oxygen <=> Protoporphyrin + 3 Hydrogen peroxide (R03222, EC 1.3.3.4). Catalysed by protoporphyrinogen/coproporphyrinogen III oxidase: hemG (AB2L57_16405).
(10) Protoporphyrin => Heme. Protoporphyrin + Fe2+ <=> Heme + 2 H+ (R00310, EC 4.98.1.1). Catalysed by protoporphyrin/coproporphyrin ferrochelatase: AB2L57_09130, AB2L57_10420.

Heme biosynthesis, bacteria, glutamyl-tRNA => coproporphyrin III => heme (module M00926, partly present):
(1) L-Glutamyl-tRNA(Glu) => (S)-4-Amino-5-oxopentanoate. Reaction R04109 (AB2L57_16415), as in step 1 of module M00846.
(2) (S)-4-Amino-5-oxopentanoate => 5-Aminolevulinate. Reaction R02272 (hemL), as in step 2 of module M00846.
(3) 5-Aminolevulinate => Porphobilinogen. Reaction R00036 (hemB), as in step 3 of module M00846.
(4) Porphobilinogen => Hydroxymethylbilane. Reaction R00084 (hemC), as in step 4 of module M00846.
(5) Hydroxymethylbilane => Uroporphyrinogen III. Reaction R03165 (AB2L57_10090, AB2L57_16375), as in step 5 of module M00846.
(6) Uroporphyrinogen III => Coproporphyrinogen III. Reaction R03197 (hemE), as in step 7 of module M00121.
(7) Coproporphyrinogen III => Coproporphyrin III. Coproporphyrinogen III + 3 Oxygen <=> Coproporphyrin III + 3 Hydrogen peroxide (R04178, EC 1.3.3.15). Catalysed by protoporphyrinogen/coproporphyrinogen III oxidase: hemG.
(8) Coproporphyrin III => Fe-coproporphyrin III. Fe-coproporphyrin III + 2 H+ <=> Coproporphyrin III + Fe2+ (R11329, EC 4.99.1.9). Catalysed by protoporphyrin/coproporphyrin ferrochelatase: AB2L57_09130, AB2L57_10420.
(9) Fe-coproporphyrin III => Heme. Reaction R11522. No gene is listed for this step.

Further reactions:
  Uroporphyrinogen I => Coproporphyrinogen I. Uroporphyrinogen I <=> Coproporphyrinogen I + 4 CO2 (R04972, EC 4.1.1.37). Catalysed by uroporphyrinogen decarboxylase: hemE.
  Fe2+ => Fe3+. Oxygen + 4 Fe2+ + 4 H+ <=> 4 Fe3+ + 2 H2O (R00078, EC 1.16.3.1). Catalysed by multicopper oxidase: AB2L57_01925.
  Biliverdin => Bilirubin. Bilirubin + Oxidised coenzyme F420-(gamma-Glu)n <=> Biliverdin + Reduced coenzyme F420-(gamma-Glu)n (R12481, EC 1.3.98.-). Catalysed by F420H(2)-dependent biliverdin reductase: AB2L57_03940.
  Heme => Heme O. Heme + H2O + trans,trans-Farnesyl diphosphate <=> Heme O + Diphosphate (R07411, EC 2.5.1.141). Catalysed by heme o synthase: AB2L57_08820.
  Heme => Biliverdin + Fe2+. Heme + 6 Reduced ferredoxin + 3 Oxygen + 6 H+ <=> Biliverdin + Fe2+ + CO + 6 Oxidized ferredoxin + 3 H2O (R11579, EC 1.14.15.20). Catalysed by heme oxygenase (biliverdin-producing, ferredoxin): AB2L57_16940.

Other genes on the map:
  AB2L57_08830: heme

Modules complete in this genome:
  Siroheme biosynthesis, glutamyl-tRNA => siroheme (M00846)
